KBase model GCF_000253035.1: Carbon fixation in photosynthetic organisms
Organism: Parachlamydia acanthamoebae UV-7
3 reactions and 3 genes.
The model file names no subsystems; reactions are grouped by the subsystem or pathway that their identifiers have in BiGG, VMH, KEGG or MetaCyc, so a group may be only a fragment of its pathway.

1. Sedoheptulose 1,7-bisphosphate D-glyceraldehyde-3-phosphate-lyase, EC 4.1.2.-, 4.1.2.13
   Sedoheptulose 1,7-bisphosphate <-> Glycerone-phosphate + D-Erythrose4-phosphate  (cytosol)
   Genes: PUV_RS12135
   KEGG R01829

2. D-Fructose 6-phosphate:D-glyceraldehyde-3-phosphate glycolaldehyde transferase, EC 2.2.1.1
   D-fructose-6-phosphate + Glyceraldehyde3-phosphate <-> D-Xylulose5-phosphate + D-Erythrose4-phosphate  (cytosol)
   Genes: PUV_RS02745
   KEGG R01067

3. D-fructose-6-phosphate D-erythrose-4-phosphate-lyase (adding phosphate; acetyl-phosphate-forming), EC 4.1.2.22
   Phosphate + D-fructose-6-phosphate -> H2O + Acetylphosphate + D-Erythrose4-phosphate  (cytosol)
   Genes: PUV_RS10285
   KEGG R00761

Genes: PUV_RS12135, PUV_RS10285, PUV_RS02745